L-arginine biosynthesis II (acetyl cycle) in an organism or community that the file does not name
Subsystem of Generated by homology with MetaCyc database (JunGeng/Microbiota-D3), a genome-scale metabolic model of an organism or community that the file does not name. It holds 5 reactions and 7 genes.

1. acetylornithine aminotransferase;acetylornithine transaminase;N-acetylornithine aminotransferase, EC 2.6.1.11
   2-oxoglutarate + N-acetyl-L-ornithine <=> N-acetyl-L-glutamate 5-semialdehyde + L-glutamate  (system)
   Genes: WP_005352841.1

2. carbamoyl phosphate synthase;carbamoyl-phosphate synthetase;carbamoyl phosphate synthetase;glutamine-dependent carbamoyl-phosphate synthase;carbamoyl-phosphate synthase (glutamine-hydrolysing), EC 6.3.5.5
   2 ATP + L-glutamine + hydrogencarbonate + H2O => 2 ADP + carbamoyl phosphate + L-glutamate + 2 H+ + phosphate  (system)
   Genes: WP_005352795.1 or WP_005354265.1 or WP_005354269.1

3. L-ornithine carbamoyltransferase;ornithine carbamoyltransferase, catabolic, EC 2.1.3.3
   carbamoyl phosphate + L-ornithine <=> L-citrulline + H+ + phosphate  (system)
   Genes: WP_005352843.1

4. arginosuccinate synthetase;argininosuccinate synthase, EC 6.3.4.5
   ATP + L-aspartate + L-citrulline => AMP + L-arginino-succinate + diphosphate + H+  (system)
   Genes: WP_005352819.1

5. argininosuccinate lyase;argininosuccinase, EC 4.3.2.1
   L-arginino-succinate <=> L-arginine + fumarate  (system)
   Genes: WP_005352823.1

Genes: WP_005352819.1, WP_005352823.1, WP_005352841.1, WP_005352795.1, WP_005354265.1, WP_005354269.1, WP_005352843.1